Heme synthesis in Aggregatibacter aphrophilus ATCC 33389
Subsystem of AGORA2 Aggregatibacter aphrophilus ATCC 33389, a genome-scale metabolic model of Aggregatibacter aphrophilus ATCC 33389, version 2.01. It holds 7 reactions and 6 genes.

- Fe2+ + Protoporphyrin → 2 H+ + Protoheme in the cytosol. Ferrochelatase, Cytosol, encoded by ATCC33389_RS02670.
- L-Glutamate 1-semialdehyde ⇌ 5-Amino-4-oxopentanoate in the cytosol. glutamate-1-semialdehyde aminotransferase (EC 5.4.3.8), encoded by ATCC33389_RS02525.
- 2 5-Amino-4-oxopentanoate → 2 H2O + H+ + Porphobilinogen in the cytosol. Porphobilinogen Synthase (EC 4.2.1.24), encoded by ATCC33389_RS08810.
- H2O + 4 Porphobilinogen → Hydroxymethylbilane + 4 Ammonium in the cytosol. Hydroxymethylbilane Synthase (EC 2.5.1.61, 4.3.1.8), encoded by ATCC33389_RS00280.
- Hydroxymethylbilane → H2O + Uroporphyrinogen III in the cytosol. Uroporphyrinogen-Iii Synthase (EC 4.2.1.75), encoded by ATCC33389_RS00275.
- 4 H+ + Uroporphyrinogen III → 4 CO2 + Coproporphyrinogen III in the cytosol. Uroporphyrinogen Decarboxylase (Uroporphyrinogen Iii) (EC 4.1.1.37), encoded by ATCC33389_RS03570.
- UroporphyrinogenI + 4 H+ → 4 CO2 + Coproporphyrinogen I in the cytosol. uroporphyrinogen decarboxylase (uroporphyrinogen I) (EC 4.1.1.37), encoded by ATCC33389_RS03570.